Propanoate metabolism in Streptococcus gordonii
Subsystem of 1302.83 (emmamglass/Bacterial_Pathogens_GENRE_Database), a genome-scale metabolic model of Streptococcus gordonii. It holds 4 reactions and 6 genes.
The model file names no subsystems; reactions are grouped by the subsystem or pathway that their identifiers have in BiGG, VMH, KEGG or MetaCyc, so a group may be only a fragment of its pathway.
Gene identifiers with a prefix, such as achr:C2U31_11105, appear to be sequence matches in KEGG and can belong to other species.

1. ATP:propanoate phosphotransferase (rxn28091_c), EC 2.7.2.1, 2.7.2.15
   Propionate + ATP <=> Propionyl phosphate + ADP  (cytosol)
   Genes: achr:C2U31_11105 or sgo:SGO_1916

2. PTAALT-RXN (rxn28107_c), EC 2.3.1.-, 2.3.1.222, 2.3.1.8
   Phosphate + Propionyl-CoA <=> CoA + Propionyl phosphate  (cytosol)
   Genes: sgo:SGO_1219

3. 2-Hydroxybutyrate:NAD+ oxidoreductase (rxn00741_c), EC 1.1.1.27
   2-Hydroxybutyrate + NAD <=> 2-Oxobutyrate + NADH + H+  (cytosol)
   Genes: sgo:SGO_1369 or soi:I872_04835

4. 2-Oxobutanoate formate lyase (rxn35425_c), EC 2.3.1.-, 2.3.1.54
   CoA + 2-Oxobutyrate <=> Propionyl-CoA + Formate  (cytosol)
   Genes: sgo:SGO_0247

Genes: achr:C2U31_11105, sgo:SGO_1916, sgo:SGO_1369, soi:I872_04835, sgo:SGO_0247, sgo:SGO_1219